SRR22360822_bin.23 (ParkinsonLab/Chicken_microbiome): 1,3-dimethylbenzene degradation to 3-methylbenzoate
Organism: an organism or community that the file does not name
8 reactions and 2 genes.

1. 4-hydroxybenzaldehyde:NAD+ oxidoreductase, EC 1.2.1.28
   H2O + NAD + p-Hydroxybenzaldehyde ⇌ 2 H+ + NADH + 4-Hydroxybenzoate  (cytosol)
   Genes: k141_61349_5976_4702

2. Benzaldehyde:NAD+ oxidoreductase, EC 1.2.1.28
   H2O + NAD + Benzaldehyde ⇌ 2 H+ + NADH + Benzoate  (cytosol)
   Genes: k141_61349_5976_4702

3. Phenylethylalcohol:NAD+ oxidoreductase, EC 1.1.1.1
   NAD + 2-phenylethanol ⇌ H+ + NADH + alpha-Tolualdehyde  (cytosol)
   Genes: k141_61349_7085_6057

4. 4-Hydroxyphenylethanol:NAD+ oxidoreductase, EC 1.1.1.1
   NAD + Tyrosol ⇌ H+ + NADH + 4-Hydroxyphenylacetaldehyde  (cytosol)
   Genes: k141_61349_7085_6057

5. p-Methylbenzaldehyde:NADP+ oxidoreductase, EC 1.2.1.7
   H2O + NADP + p-Tolualdehyde ⇌ 2 H+ + NADPH + Toluate  (cytosol)
   Genes: k141_61349_5976_4702

6. rxn03934, EC 1.2.1.7
   H2O + NADP + o-Tolualdehyde ⇌ 2 H+ + NADPH + o-Toluate  (cytosol)
   Genes: k141_61349_5976_4702

7. rxn03935, EC 1.2.1.7
   H2O + NADP + m-Tolualdehyde ⇌ 2 H+ + NADPH + m-toluate  (cytosol)
   Genes: k141_61349_5976_4702

8. 3-hydroxybenzaldehyde:NAD+ oxidoreductase, EC 1.2.1.28
   H2O + NAD + 3-Hydroxybenzaldehyde ⇌ 2 H+ + NADH + 3-Hydroxybenzoate  (cytosol)
   Genes: k141_61349_5976_4702

Genes: k141_61349_5976_4702, k141_61349_7085_6057